Cardiolipin Biosynthesis CL(14:1(9Z)/18:0/18:2(9Z,12Z)/20:4(5Z,8Z,11Z,14Z)) (SMP0097412, PW098435)

Organism: Drosophila melanogaster
Category: Metabolic

Summary
Cardiolipin (CL) is an important component of the inner mitochondrial membrane where it constitutes about 20% of the total lipid composition. It is essential for the optimal function of numerous enzymes that are involved in mitochondrial energy metabolism (Wikipedia). Cardiolipin biosynthesis occurs mainly in the mitochondria, but there also exists an alternative synthesis route for CDP-diacylglycerol that takes place in the endoplasmic reticulum. This second route may supplement this pathway. All membrane-localized enzymes are coloured dark green in the image. First, dihydroxyacetone phosphate (or glycerone phosphate) from glycolysis is used by the cytosolic enzyme glycerol-3-phosphate dehydrogenase [NAD(+)] to synthesize sn-glycerol 3-phosphate. Second, the mitochondrial outer membrane enzyme glycerol-3-phosphate acyltransferase esterifies an acyl-group to the sn-1 position of sn-glycerol 3-phosphate to form 1-acyl-sn-glycerol 3-phosphate (lysophosphatidic acid or LPA). Third, the enzyme 1-acyl-sn-glycerol-3-phosphate acyltransferase converts LPA into phosphatidic acid (PA or 1,2-diacyl-sn-glycerol 3-phosphate) by esterifying an acyl-group to the sn-2 position of the glycerol backbone. PA is then transferred to the inner mitochondrial membrane to continue cardiolipin synthesis. Fourth, magnesium-dependent phosphatidate cytidylyltransferase catalyzes the conversion of PA into CDP-diacylglycerol. Fifth, CDP-diacylglycerol--glycerol-3-phosphate 3-phosphatidyltransferase synthesizes phosphatidylglycerophosphate (PGP). Sixth, phosphatidylglycerophosphatase and protein-tyrosine phosphatase dephosphorylates PGP to form phosphatidylglycerol (PG). Last, cardiolipin synthase catalyzes the synthesis of cardiolipin by transferring a phosphatidyl group from a second CDP-diacylglycerol to PG. It requires a divalent metal cation cofactor.

Reactions and transport
1. NADH + Dihydroxyacetone phosphate + Hydrogen Ion => NAD + Glycerol 3-phosphate; catalysed by Glycerol-3-phosphate dehydrogenase [NAD(+)], cytoplasmic (Gpdh)
2. Myristoleoyl-CoA + Glycerol 3-phosphate => Coenzyme A + LPA(14:1(9Z)/0:0); catalysed by BcDNA.GH07066 (mino)
3. Stearoyl-CoA + LPA(14:1(9Z)/0:0) => Coenzyme A + PA(14:1(9Z)/18:0); catalysed by 1-acyl-sn-glycerol-3-phosphate acyltransferase (Agpat1)
4. Transport: PA(14:1(9Z)/18:0) [Mitochondrial Outer Membrane] => PA(14:1(9Z)/18:0) [Mitochondrial Inner Membrane]
5. Cytidine triphosphate + PA(14:1(9Z)/18:0) => CDP-DG(14:1(9Z)/18:0) + Pyrophosphate; catalysed by Phosphatidate cytidylyltransferase (CdsA-RA); EC 2.7.7.41
6. CDP-DG(14:1(9Z)/18:0) + Glycerol 3-phosphate => Cytidine monophosphate + PGP(14:1(9Z)/18:0); catalysed by CDP-diacylglycerol--glycerol-3-phosphate 3-phosphatidyltransferase (PL D); EC 2.7.8.5
7. PGP(14:1(9Z)/18:0) + Water => PG(14:1(9Z)/18:0) + Phosphate; catalysed by Phosphatidylglycerophosphatase and protein-tyrosine phosphatase 1 (PTPMT1)
8. PG(14:1(9Z)/18:0) + CDP-DG(18:2(9Z,12Z)/20:4(5Z,8Z,11Z,14Z)) => Cytidine monophosphate + CL(14:1(9Z)/18:0/18:2(9Z,12Z)/20:4(5Z,8Z,11Z,14Z)); catalysed by Probable cardiolipin synthase (CMP-forming) (CLS)

Linked pathways
Glycolysis via Dihydroxyacetone phosphate

Proteins
Phosphatidate cytidylyltransferase (CdsA-RA, B6IDT4); BcDNA.GH07066 (mino, Q9Y137); 1-acyl-sn-glycerol-3-phosphate acyltransferase (Agpat1, Q9VYJ4); Glycerol-3-phosphate dehydrogenase [NAD(+)], cytoplasmic (Gpdh, Q9VML0); CDP-diacylglycerol--glycerol-3-phosphate 3-phosphatidyltransferase (PL D, Q9VE36); Phosphatidylglycerophosphatase and protein-tyrosine phosphatase 1 (PTPMT1, Q9VCI6); Probable cardiolipin synthase (CMP-forming) (CLS, Q9VBN4)

Metabolites
CDP-DG(14:1(9Z)/18:0); CDP-DG(18:2(9Z,12Z)/20:4(5Z,8Z,11Z,14Z)); CL(14:1(9Z)/18:0/18:2(9Z,12Z)/20:4(5Z,8Z,11Z,14Z)); Coenzyme A; Cytidine monophosphate; Cytidine triphosphate; Dihydroxyacetone phosphate; Glycerol 3-phosphate; Hydrogen Ion; LPA(14:1(9Z)/0:0); Myristoleoyl-CoA; NAD; NADH; PA(14:1(9Z)/18:0); PG(14:1(9Z)/18:0); PGP(14:1(9Z)/18:0); Phosphate; Pyrophosphate; Stearoyl-CoA; Water